Organism: Bos taurus
Category: Metabolic
Propagated by homology from PW036030

Summary
A triglyceride (TG, triacylglycerol, TAG, or triacylglyceride) is an ester derived from glycerol and three fatty acids. Triglycerides are the main constituents of body fat in humans and other animals, as well as vegetable fat. They are also present in the blood to enable the bidirectional transference of adipose fat and blood glucose from the liver, and are a major component of human skin oils (Wikipedia). De novo biosynthesis of triglycerides is also known as the phosphatidic acid pathway, and it is mainly associated with the liver and adipose tissue. All membrane-localized enzymes are coloured dark green in the image. First, dihydroxyacetone phosphate (or glycerone phosphate) from glycolysis is used by the cytosolic enzyme glycerol-3-phosphate dehydrogenase [NAD(+)] to synthesize sn-glycerol 3-phosphate. Second, the mitochondrial outer membrane enzyme glycerol-3-phosphate acyltransferase esterifies an acyl-group to the sn-1 position of sn-glycerol 3-phosphate to form 1-acyl-sn-glycerol 3-phosphate (lysophosphatidic acid or LPA). The next three steps are localized to the endoplasmic reticulum membrane. The enzyme 1-acyl-sn-glycerol-3-phosphate acyltransferase converts LPA into phosphatidic acid (1,2-diacyl-sn-glycerol 3-phosphate) by esterifying an acyl-group to the sn-2 position of the glycerol backbone. Next, magnesium-dependent phosphatidate phosphatase catalyzes the conversion of phosphatidic acid into diacylglycerol. Last, the enzyme diacylglycerol O-acyltransferase synthesizes triacylglycerol from diacylglycerol and a fatty acyl-CoA.

Proteins
Glycerol-3-phosphate dehydrogenase [NAD(+)], cytoplasmic (GPD1, Q5EA88); Dihydroxyacetone phosphate acyltransferase (GNPAT, A4IF87); Lipin 1 (LPIN1, E1BPE8); Diacylglycerol O-acyltransferase 1 (DGAT1, Q8MK44); 1-acyl-sn-glycerol-3-phosphate acyltransferase alpha (AGPAT1, Q95JH2)

Metabolites
Coenzyme A; DG(20:3(8Z,11Z,14Z)/20:3(8Z,11Z,14Z)/0:0); Dihomo-gamma-Linolenoyl-CoA; Dihydroxyacetone phosphate; Glycerol 3-phosphate; Hydrogen Ion; LPA(20:3(8Z,11Z,14Z)/0:0); NAD; NADH; Osbondoyl-CoA; PA(20:3(8Z,11Z,14Z)/20:3(8Z,11Z,14Z)); Phosphate; TG(20:3(8Z,11Z,14Z)/20:3(8Z,11Z,14Z)/22:5(4Z,7Z,10Z,13Z,16Z)); Water

Reactions and transport
1. NADH + Dihydroxyacetone phosphate + Hydrogen Ion => NAD + Glycerol 3-phosphate; catalysed by Glycerol-3-phosphate dehydrogenase [NAD(+)], cytoplasmic (GPD1)
2. Dihomo-gamma-Linolenoyl-CoA + Glycerol 3-phosphate => Coenzyme A + LPA(20:3(8Z,11Z,14Z)/0:0); catalysed by Dihydroxyacetone phosphate acyltransferase (GNPAT)
3. Transport: LPA(20:3(8Z,11Z,14Z)/0:0) [Mitochondrial Outer Membrane] => LPA(20:3(8Z,11Z,14Z)/0:0) [Endoplasmic Reticulum Membrane]
4. Dihomo-gamma-Linolenoyl-CoA + LPA(20:3(8Z,11Z,14Z)/0:0) => Coenzyme A + PA(20:3(8Z,11Z,14Z)/20:3(8Z,11Z,14Z)); catalysed by 1-acyl-sn-glycerol-3-phosphate acyltransferase alpha (AGPAT1)
5. Water + PA(20:3(8Z,11Z,14Z)/20:3(8Z,11Z,14Z)) => DG(20:3(8Z,11Z,14Z)/20:3(8Z,11Z,14Z)/0:0) + Phosphate; catalysed by Lipin 1 (LPIN1)
6. Osbondoyl-CoA + DG(20:3(8Z,11Z,14Z)/20:3(8Z,11Z,14Z)/0:0) => Coenzyme A + TG(20:3(8Z,11Z,14Z)/20:3(8Z,11Z,14Z)/22:5(4Z,7Z,10Z,13Z,16Z)); catalysed by Diacylglycerol O-acyltransferase 1 (DGAT1)

Linked pathways
Glycolysis via Dihydroxyacetone phosphate

References
PMID 8944226

Pathway: De Novo Triacylglycerol Biosynthesis TG(20:3(8Z,11Z,14Z)/20:3(8Z,11Z,14Z)/22:5(4Z,7Z,10Z,13Z,16Z)) (SMP0076704, PW077720)